halo_keggmodel_10 (Halo-GEM): Ethylbenzene degradation
Organism: an organism that the file does not name
5 reactions and 4 genes.

- Ethylbenzene ⇌ 2 H+ + Styrene in the system. rxn03724 (EC 1.14.12.12), encoded by g1761. Included by getKEGGModelFromOrganism (using HMMs)
- NADH + Oxygen + H+ + Ethylbenzene ⇌ H2O + NAD+ + (S)-1-Phenylethanol in the system. rxn11656 (EC 1.14.12.12), encoded by g1761. Included by getKEGGModelFromOrganism (using HMMs)
- NADH + Oxygen + H+ + (S)-1-Phenylethanol ⇌ 2 H2O + NAD+ + Acetophenone in the system. rxn11657 (EC 1.14.12.12), encoded by g1761. Included by getKEGGModelFromOrganism (using HMMs)
- Oxygen + 2 Acetophenone ⇌ 2 2-Hydroxyacetophenone in the system. rxn03727 (EC 1.14.12.12), encoded by g1761. Included by getKEGGModelFromOrganism (using HMMs)
- CoA + Benzoylacetyl-CoA ⇌ Acetyl-CoA + Benzoyl-CoA in the system. rxn03796 (EC 2.3.1.16, 2.3.1.-), encoded by g3298 or g3308 or g2206. Included by getKEGGModelFromOrganism (using HMMs)

Genes: g1761, g3298, g3308, g2206